A KEGG organism pathway
Organism: Candidatus Karelsulcia muelleri TETUND (Prokaryotes > Bacteria > Bacteroidota > Karelsulcia)
Projected from a reference pathway through KEGG orthologs, so not all of it need apply to this organism.

Reaction sequence 1 (genes listed for only part of it):
1) L-Aspartate => 4-Phospho-L-aspartate. ATP + L-Aspartate <=> ADP + 4-Phospho-L-aspartate (R00480, EC 2.7.2.4). Catalysed by aspartate kinase: lysC (SMTETUND_041); bifunctional aspartokinase / homoserine dehydrogenase 1: thrA (SMTETUND_149).
2) 4-Phospho-L-aspartate => L-Aspartate 4-semialdehyde. L-Aspartate 4-semialdehyde + Orthophosphate + NADP+ <=> 4-Phospho-L-aspartate + NADPH + H+ (R02291, EC 1.2.1.11). Catalysed by aspartate-semialdehyde dehydrogenase: asd (SMTETUND_211).
3) L-Aspartate 4-semialdehyde <=> L-Homoserine. L-Homoserine + NAD+ <=> L-Aspartate 4-semialdehyde + NADH + H+ (R01773, EC 1.1.1.3). Catalysed by bifunctional aspartokinase / homoserine dehydrogenase 1: thrA. Alternatively: L-Homoserine + NADP+ <=> L-Aspartate 4-semialdehyde + NADPH + H+ (R01775, EC 1.1.1.3). Catalysed by bifunctional aspartokinase / homoserine dehydrogenase 1: thrA.
4) L-Homoserine <=> O-Succinyl-L-homoserine. Reaction R01777. No gene is listed for this step.
5) O-Succinyl-L-homoserine => L-Cystathionine. Reaction R03260. No gene is listed for this step.
6) From the product of step 3: L-Homoserine => O-Phospho-L-homoserine. ATP + L-Homoserine <=> ADP + O-Phospho-L-homoserine (R01771, EC 2.7.1.39). Catalysed by homoserine kinase: thrB (SMTETUND_148).
7) O-Phospho-L-homoserine => L-Cystathionine. Reaction R13363. No gene is listed for this step.
8) L-Cystathionine => L-Homocysteine. Reaction R01286. No gene is listed for this step.
9) L-Homocysteine => L-Methionine. Reaction R00946 or R04405. No gene is listed for this step.

Further reactions:
- 2-Oxobutanoate <=> (S)-2-Aminobutanoate. (S)-2-Aminobutanoate + 2-Oxoglutarate <=> 2-Oxobutanoate + L-Glutamate (R10991, EC 2.6.1.42). Catalysed by branched-chain amino acid aminotransferase: ilvE (SMTETUND_104).
- 3-Sulfino-L-alanine => 3-Sulfinylpyruvate. 3-Sulfino-L-alanine + 2-Oxoglutarate <=> 3-Sulfinylpyruvate + L-Glutamate (R02619, EC 2.6.1.1). Catalysed by aspartate aminotransferase: aspC (SMTETUND_220).
- L-Cysteine <=> Mercaptopyruvate. L-Cysteine + 2-Oxoglutarate <=> Mercaptopyruvate + Glutamate (R00896, EC 2.6.1.1). Catalysed by aspartate aminotransferase: aspC.
- L-Cysteate <=> 3-Sulfopyruvate. L-Cysteate + 2-Oxoglutarate <=> 3-Sulfopyruvate + L-Glutamate (R02433, EC 2.6.1.1). Catalysed by aspartate aminotransferase: aspC.

Name of this pathway: Cysteine and methionine metabolism - Candidatus Karelsulcia muelleri TETUND
KEGG pathway smue00270
Class: Metabolism > Amino acid metabolism

Cysteine and methionine are sulfur-containing amino acids. Cysteine is synthesized from serine through different pathways in different organism groups. In bacteria and plants, cysteine is converted from serine (via acetylserine) by transfer of hydrogen sulfide. In animals, methionine-derived homocysteine is used as sulfur source and its condensation product with serine (cystathionine) is converted to cysteine. Cysteine is metabolized to pyruvate in multiple routes. Methionine is an essential amino acid, which animals cannot synthesize. In bacteria and plants, methionine is synthesized from aspartate. S-Adenosylmethionine (SAM), synthesized from methionine and ATP, is a methyl group donor in many important transfer reactions including DNA methylation for regulation of gene expression. SAM may also be used to regenerate methionine in the methionine salvage pathway.
